Cardiolipin Biosynthesis CL(8:0/8:0/i-14:0/i-21:0) (PW352219)

Organism: Homo sapiens
Category: Metabolic

Reactions among these elements
1. Dihydroxyacetone phosphate + NADH => Glycerol 3-phosphate + NAD; enzyme: Glycerol-3-phosphate dehydrogenase [NAD(+)], cytoplasmic (GPD1)
2. Octanoyl-CoA + Glycerol 3-phosphate => Coenzyme A + LysoPA(8:0/0:0); enzyme: Glycerol-3-phosphate acyltransferase (GPAM)
3. LysoPA(8:0/0:0) + Octanoyl-CoA => Coenzyme A + PA(8:0/8:0); enzyme: 1-Acyl-sn-glycerol-3-phosphate acyltransferase epsilon

Proteins
Glycerol-3-phosphate dehydrogenase [NAD(+)], cytoplasmic (GPD1, P21695); 1-Acyl-sn-glycerol-3-phosphate acyltransferase epsilon (AGPAT5, Q9NUQ2); Phosphatidate cytidylyltransferase 2 (CDS2, O95674); CDP-diacylglycerol--glycerol-3-phosphate 3-phosphatidyltransferase, mitochondrial (PGS1, Q32NB8); Phosphatidylglycerophosphatase and protein-tyrosine phosphatase 1 (PTPMT1, Q8WUK0); Cardiolipin synthase (CRLS1, Q9UJA2); Glycerol-3-phosphate acyltransferase

Genes in the diagram
GPAM

Metabolites
CDP-DG(i-14:0/i-21:0); Coenzyme A; Cytidine monophosphate; Cytidine triphosphate; Dihydroxyacetone phosphate; Glycerol 3-phosphate; Hydrogen Ion; LysoPA(8:0/0:0); NAD; NADH; Octanoyl-CoA; PA(8:0/8:0); PG(16:0/16:0); Phosphate; Pyrophosphate; Water

Description
Cardiolipin (CL) is an important component of the inner mitochondrial membrane where it constitutes about 20% of the total lipid composition. It is essential for the optimal function of numerous enzymes that are involved in mitochondrial energy metabolism (Wikipedia). Cardiolipin biosynthesis occurs mainly in the mitochondria, but there also exists an alternative synthesis route for CDP-diacylglycerol that takes place in the endoplasmic reticulum. This second route may supplement this pathway. All membrane-localized enzymes are coloured dark green in the image. First, dihydroxyacetone phosphate (or glycerone phosphate) from glycolysis is used by the cytosolic enzyme glycerol-3-phosphate dehydrogenase [NAD(+)] to synthesize sn-glycerol 3-phosphate. Second, the mitochondrial outer membrane enzyme glycerol-3-phosphate acyltransferase esterifies an acyl-group to the sn-1 position of sn-glycerol 3-phosphate to form 1-acyl-sn-glycerol 3-phosphate (lysophosphatidic acid or LPA). Third, the enzyme 1-acyl-sn-glycerol-3-phosphate acyltransferase converts LPA into phosphatidic acid (PA or 1,2-diacyl-sn-glycerol 3-phosphate) by esterifying an acyl-group to the sn-2 position of the glycerol backbone. PA is then transferred to the inner mitochondrial membrane to continue cardiolipin synthesis. Fourth, magnesium-dependent phosphatidate cytidylyltransferase catalyzes the conversion of PA into CDP-diacylglycerol. Fifth, CDP-diacylglycerol--glycerol-3-phosphate 3-phosphatidyltransferase synthesizes phosphatidylglycerophosphate (PGP). Sixth, phosphatidylglycerophosphatase and protein-tyrosine phosphatase dephosphorylates PGP to form phosphatidylglycerol (PG). Last, cardiolipin synthase catalyzes the synthesis of cardiolipin by transferring a phosphatidyl group from a second CDP-diacylglycerol to PG. It requires a divalent metal cation cofactor.

References
PMID 16678169, PMID 21173190, PMID 22409430, PMID 16460752